Cardiolipin Biosynthesis CL(16:0/18:1(9Z)/20:0/20:0) (SMP0081051, PW082067)

Organism: Arabidopsis thaliana
Category: Metabolite Pathway / Metabolic

Summary:
Cardiolipin (CL) is an important component of the inner mitochondrial membrane, and it is essential for the optimal function of numerous enzymes that are involved in mitochondrial energy metabolism (Wikipedia). Cardiolipin biosynthesis occurs mainly in the mitochondria. All membrane-localized enzymes are coloured dark green in the image. First, dihydroxyacetone phosphate (or glycerone phosphate) from glycolysis is used by the chloroplastic enzyme glycerol-3-phosphate dehydrogenase [NAD(+)] to synthesize sn-glycerol 3-phosphate. Second, the mitochondrial enzyme glycerol-3-phosphate acyltransferase esterifies an acyl-group to the sn-1 position of sn-glycerol 3-phosphate to form 1-acyl-sn-glycerol 3-phosphate (lysophosphatidic acid or LPA). Third, the enzyme 1-acyl-sn-glycerol-3-phosphate acyltransferase converts LPA into phosphatidic acid (PA or 1,2-diacyl-sn-glycerol 3-phosphate) by esterifying an acyl-group to the sn-2 position of the glycerol backbone. PA is then transferred to the inner mitochondrial membrane to continue cardiolipin synthesis. Fourth, magnesium-dependent phosphatidate cytidylyltransferase catalyzes the conversion of PA into CDP-diacylglycerol. Fifth, CDP-diacylglycerol--glycerol-3-phosphate 3-phosphatidyltransferase synthesizes phosphatidylglycerophosphate (PGP). Sixth, phosphatidylglycerophosphatase and protein-tyrosine phosphatase dephosphorylates PGP to form phosphatidylglycerol (PG). Last, cardiolipin synthase catalyzes the synthesis of cardiolipin by transferring a phosphatidyl group from a second CDP-diacylglycerol to PG. It requires a divalent metal cation cofactor.

Steps:
1. NADH + Dihydroxyacetone phosphate + Hydrogen Ion => NAD + Glycerol 3-phosphate; catalysed by Glycerol-3-phosphate dehydrogenase [NAD(+)], chloroplastic (DHAPRD)
2. Palmityl-CoA + Glycerol 3-phosphate => Coenzyme A + LPA(16:0/0:0); catalysed by glycerol-3-phosphate acyltransferase 1 (GPAT1)
3. Oleoyl-CoA + LPA(16:0/0:0) => Coenzyme A + PA(16:0/18:1(9Z)); catalysed by 1-acyl-sn-glycerol-3-phosphate acyltransferase 3 (LPAT3)
4. Transport: PA(16:0/18:1(9Z)) [Mitochondrial Outer Membrane] => PA(16:0/18:1(9Z)) [Mitochondrial Inner Membrane]
5. PA(16:0/18:1(9Z)) + Cytidine triphosphate => CDP-DG(16:0/18:1(9Z)) + Pyrophosphate; catalysed by Phosphatidate cytidylyltransferase 1 (CDS1); EC 2.7.7.41
6. CDP-DG(16:0/18:1(9Z)) + Glycerol 3-phosphate => Cytidine monophosphate + PGP(16:0/18:1(9Z)); catalysed by CDP-diacylglycerol--glycerol-3-phosphate 3-phosphatidyltransferase 1, chloroplastic (PGP1); EC 2.7.8.5
7. Water + PGP(16:0/18:1(9Z)) => PG(16:0/18:1(9Z)) + Phosphate; catalysed by Putative dual specificity protein phosphatase DSP8 (AT2G35680)
8. CDP-DG(20:0/20:0) + PG(16:0/18:1(9Z)) => Cytidine monophosphate + CL(16:0/18:1(9Z)/20:0/20:0); catalysed by Cardiolipin synthase (CMP-forming), mitochondrial (CLS)

Linked pathways:
Glycolysis via Dihydroxyacetone phosphate

Proteins:
Cardiolipin synthase (CMP-forming), mitochondrial (CLS, Q93YW7); Phosphatidate cytidylyltransferase 1 (CDS1, O04928); 1-acyl-sn-glycerol-3-phosphate acyltransferase 3 (LPAT3, Q9SYC8); Putative dual specificity protein phosphatase DSP8 (AT2G35680, Q9ZQP1); glycerol-3-phosphate acyltransferase 1 (GPAT1, Q9SHJ5); CDP-diacylglycerol--glycerol-3-phosphate 3-phosphatidyltransferase 1, chloroplastic (PGP1, O80952); Glycerol-3-phosphate dehydrogenase [NAD(+)] 1, chloroplastic (DHAPRD, Q9SCX9)

Metabolites:
CDP-DG(16:0/18:1(9Z)); CDP-DG(20:0/20:0); CL(16:0/18:1(9Z)/20:0/20:0); Coenzyme A; Cytidine monophosphate; Cytidine triphosphate; Dihydroxyacetone phosphate; Glycerol 3-phosphate; Hydrogen Ion; LPA(16:0/0:0); NAD; NADH; Oleoyl-CoA; PA(16:0/18:1(9Z)); PG(16:0/18:1(9Z)); PGP(16:0/18:1(9Z)); Palmityl-CoA; Phosphate; Pyrophosphate; Water

References:
PMID 22409430, PMID 22303259, PMID 9628582, PMID 27862469, PMID 14593172, PMID 12897259, PMID 11130712, PMID 14993207, PMID 9085581, PMID 12068104, PMID 10617197